OVCAR_5_Zielinski_2017_core (PhysiCelldFBA/dfba_sbml_models): Tryptophan metabolism
Organism: Homo sapiens
12 reactions and 13 genes.
The model file names no subsystems; reactions are grouped by the subsystem or pathway that their identifiers have in BiGG, VMH, KEGG or MetaCyc, so a group may be only a fragment of its pathway.

reaction | equation | compartment | EC | gene rule | PMID
glutaryl-CoA dehydrogenase (mitochondria) | FAD + Glutaryl-CoA + H+ => Crotonoyl-CoA + CO2 + FADH2 | mitochondrion | 1.3.8.6, 1.3.99.7 | GCDH or GCDH | -
3-hydroxyacyl-CoA dehydratase (3-hydroxybutanoyl-CoA) (mitochondria) | (S)-3-Hydroxybutanoyl-CoA <=> Crotonoyl-CoA + H2O | mitochondrion | 4.2.1.150, 4.2.1.17, 4.2.1.55 | AUH or ECHS1 or (HADHA and HADHB) | -
3-hydroxyacyl-CoA dehydrogenase (acetoacetyl-CoA) (mitochondria) | Acetoacetyl-CoA + H+ + NADH <=> (S)-3-Hydroxybutanoyl-CoA + NAD+ | mitochondrion | 1.1.1.35 | HSD17B10 or (HADHA and HADHB) or HADH | -
L-Tryptophan:oxygen 2,3-oxidoreductase (decyclizing) | O2 + L-Tryptophan => L-Formylkynurenine | cytosol | 1.13.11.11, 1.13.11.52 | TDO2 | -
N-Formyl-L-kynurenine amidohydrolase | L-Formylkynurenine + H2O => L-Kynurenine + Formate + H+ | cytosol | 3.5.1.9 | - | -
kynurenine 3-monooxygenase | L-Kynurenine + H+ + NADH + O2 => H2O + 3-Hydroxy-L-kynurenine + NAD+ | cytosol | 1.14.13.9 | KMO | -
3-Hydroxy-L-kynurenine hydrolase | H2O + 3-Hydroxy-L-kynurenine => 3-Hydroxyanthranilate + L-Alanine | cytosol | 3.7.1.3 | KYNU | -
3-hydroxyanthranilate 3,4-dioxygenase | 3-Hydroxyanthranilate + O2 => 2-Amino-3-carboxymuconate semialdehyde + H+ | cytosol | 1.13.11.6 | HAAO | -
picolinic acid decarboxylase | 2-Amino-3-carboxymuconate semialdehyde + H+ => 2-Aminomuconate 6-semialdehyde + CO2 | cytosol | 4.1.1.45 | ACMSD | -
aminomuconate-semialdehyde dehydrogenase | 2-Aminomuconate 6-semialdehyde + H2O + NAD+ => 2-Aminomuconate + 2 H+ + NADH | cytosol | 1.2.1.32 | - | -
2-aminomuconate reductase | 2-Aminomuconate + H+ + H2O + NADH => 2-Oxoadipate + NAD+ + Ammonium | cytosol | 1.5.1.- | - | -
2-oxoadipate shuttle (cytosol/mitochondria) | 2-Oxoadipate [cytosol] + 2-Oxoglutarate [mitochondrion] <=> 2-Oxoglutarate [cytosol] + 2-Oxoadipate [mitochondrion] | several | - | SLC25A21 | -